Leaf405 (apachecolab/GEM-Generation-Pipeline): Urea cycle
Organism: an organism or community that the file does not name
7 reactions and 5 genes.

reaction | equation | compartment | EC | gene rule | PMID
ACGS: N-acetylglutamate synthase | Acetyl-CoA + L-Glutamate → N-Acetyl-L-glutamate + CoA + H+ | cytosol | 2.3.1.1 | - | -
AGPR: N-acetyl-g-glutamyl-phosphate reductase | N-Acetyl-L-glutamate 5-semialdehyde + NADP+ + Phosphate ⇌ N-Acetyl-L-glutamyl 5-phosphate + H+ + NADPH | cytosol | 1.2.1.38 | WP_055979846.1 | -
G5SADs: L-glutamate 5-semialdehyde dehydratase (spontaneous) | L-Glutamate 5-semialdehyde → 1-Pyrroline-5-carboxylate + H_2O + H+ | cytosol | - | none (spontaneous) | -
ACODA: Acetylornithine deacetylase | N2-Acetyl-L-ornithine + H_2O → Acetate + Ornithine | cytosol | 3.5.1.14, 3.5.1.16 | WP_055979834.1 or WP_055982615.1 | -
OCBT: Ornithine carbamoyltransferase | Carbamoyl phosphate + Ornithine ⇌ L-Citrulline + H+ + Phosphate | cytosol | 2.1.3.3 | WP_055979839.1 | -
ACODA_1: Acetylornithine deacetylase | N2-Acetyl-L-ornithine + H_2O → Acetate + L Ornithine | cytosol | 3.5.1.14, 3.5.1.16 | WP_055979834.1 | -
SPMS: Spermidine synthase | S-Adenosylmethioninamine + Putrescine → 5-Methylthioadenosine + H+ + Spermidine | cytosol | 2.5.1.16 | WP_055987446.1 | -

Genes: WP_055979834.1, WP_055982615.1, WP_055979846.1, WP_055979839.1, WP_055987446.1